Lactobacillus ruminis strain PEL65 (Tjmoutinho/Lactobacillus): genome-scale metabolic model of Ligilactobacillus ruminis
File 1623.14.xml in the GitHub repository Tjmoutinho/Lactobacillus.

The model has 1053 reactions, 1140 metabolites and 473 genes. Metabolites by compartment: cytosol 1056, extracellular 84.
The model file names no subsystems; reactions are grouped by the subsystem or pathway that their identifiers have in BiGG, VMH, KEGG or MetaCyc, so a group may be only a fragment of its pathway.

Subsystems (reactions, genes):
- Reactions with no subsystem: 349, 193
- Transport: 85, 65
- Exchange and demand reactions: 85, 0
- Purine metabolism: 39, 35
- Pyrimidine metabolism: 37, 34
- Porphyrin and chlorophyll metabolism: 23, 1
- Arginine and proline metabolism: 20, 15
- Glycolysis / Gluconeogenesis: 19, 26
- Fatty acid biosynthesis: 18, 5
- Glycine, serine and threonine metabolism: 15, 18
- Alanine, aspartate and glutamate metabolism: 14, 16
- Amino sugar and nucleotide sugar metabolism: 14, 15
- Galactose metabolism: 13, 10
- Histidine metabolism: 13, 12
- Cysteine and methionine metabolism: 12, 12
- Pentose phosphate pathway: 11, 12
- Pantothenate and CoA biosynthesis: 10, 5
- Nicotinate and nicotinamide metabolism: 10, 11
- One carbon pool by folate: 10, 6
- Starch and sucrose metabolism: 9, 7
- Glycerophospholipid metabolism: 9, 9
- Phenylalanine, tyrosine and tryptophan biosynthesis: 9, 8
- Terpenoid backbone biosynthesis: 9, 8
- Pentose and glucuronate interconversions: 8, 8
- Peptidoglycan biosynthesis: 7, 5
- Streptomycin biosynthesis: 7, 9
- Propanoate metabolism: 7, 8
- Lysine biosynthesis: 7, 4
- Vitamin B6 metabolism: 7, 5
- Fructose and mannose metabolism: 7, 7
- Pyruvate metabolism: 7, 8
- Naphthalene degradation: 7, 4
- Ubiquinone and other terpenoid-quinone biosynthesis: 7, 4
- Primary bile acid biosynthesis: 6, 3
- Anthocyanin biosynthesis: 6, 1
- Citrate cycle (TCA cycle): 5, 3
- Folate biosynthesis: 4, 2
- Atrazine degradation: 4, 3
- Steroid biosynthesis: 4, 1
- Retinol metabolism: 4, 4
- Carbon fixation in photosynthetic organisms: 4, 4
- Sphingolipid metabolism: 3, 2
- Methane metabolism: 3, 5
- Phenylalanine metabolism: 3, 5
- Glycerolipid metabolism: 3, 5
- Geraniol degradation: 3, 1
- Valine, leucine and isoleucine degradation: 3, 1
- Drug metabolism - cytochrome P450: 3, 3
- Glyoxylate and dicarboxylate metabolism: 3, 3
- Glutathione metabolism: 3, 3
- Tryptophan metabolism: 3, 2
- Thiamine metabolism: 3, 3
- D-Glutamine and D-glutamate metabolism: 3, 3
- Limonene and pinene degradation: 2, 1
- beta-Alanine metabolism: 2, 2
- Ascorbate and aldarate metabolism: 2, 3
- Taurine and hypotaurine metabolism: 2, 3
- Inositol phosphate metabolism: 2, 1
- Riboflavin metabolism: 2, 1
- Aminobenzoate degradation: 2, 2
- Ether lipid metabolism: 2, 1
- Polycyclic aromatic hydrocarbon degradation: 2, 1
- Lysine degradation: 2, 1
- Chloroalkane and chloroalkene degradation: 2, 3
- Fatty Acid Degradation: 2, 3
- D-Alanine metabolism: 2, 1
- Carotenoid biosynthesis: 2, 5
- Glycosphingolipid biosynthesis - ganglio series: 2, 2
- Drug metabolism - other enzymes: 2, 2
- Tyrosine metabolism: 2, 3
- Biosynthesis of siderophore group nonribosomal peptides: 1, 2
- S-adenosyl-L-methionine cycle I: 1, 1
- superpathway of purines degradation in plants: 1, 1
- (aminomethyl)phosphonate degradation: 1, 1
- Phosphonate and phosphinate metabolism: 1, 1
- pyruvate fermentation to opines: 1, 1
- L-proline biosynthesis II (from arginine): 1, 1
- poly(ribitol phosphate) wall teichoic acid biosynthesis I (B. subtilis): 1, 1
- fructan biosynthesis: 1, 1
- glycerol degradation I: 1, 2
- citrate lyase activation: 1, 1
- Clavulanic acid biosynthesis: 1, 2
- Synthesis and degradation of ketone bodies: 1, 1
- succinoglycan biosynthesis: 1, 1
- Butanoate metabolism: 1, 1
- rubber biosynthesis: 1, 1
- Nitrogen metabolism: 1, 1
- sophoraflavanone G biosynthesis: 1, 1
- glycerol degradation V: 1, 4
- heterolactic fermentation: 1, 1
- ATP biosynthesis: 1, 5
- Caprolactam degradation: 1, 1
- Lipopolysaccharide biosynthesis: 1, 1
- superpathway of methylglyoxal degradation: 1, 1
- dibenzothiophene desulfurization: 1, 1
- lactose degradation II: 1, 1
- Cyanoamino acid metabolism: 1, 1
- Metabolism of xenobiotics by cytochrome P450: 1, 3
- Benzoate degradation: 1, 1
- L-lysine biosynthesis V: 1, 1
- Sesquiterpenoid and triterpenoid biosynthesis: 1, 1
- Styrene degradation: 1, 1
- C5-Branched dibasic acid metabolism: 1, 1
- sedoheptulose bisphosphate bypass: 1, 3
- pentose phosphate pathway (oxidative branch) I: 1, 1
- 2'-deoxymugineic acid phytosiderophore biosynthesis: 1, 1
- superpathway of pentose and pentitol degradation: 1, 1
- enterobacterial common antigen biosynthesis: 1, 0
- L-leucine degradation I: 1, 0
- superpathway of chorismate metabolism: 1, 0
- L-isoleucine degradation I: 1, 0
- superpathway of ergosterol biosynthesis I: 1, 0

Biomass reaction GramPositiveBiomass auto biomass: 41.2914 ATP + 0.00793966 NAD + 0.00793966 NADP + 0.00793966 CoA + 0.00793966 FAD + 0.00793966 Pyridoxal phosphate + 0.00793966 S-Adenosyl-L-methionine + 0.261005 L-Glutamate + 0.00793966 Heme + 0.00793966 Mn2+ + 0.409331 Glycine + 0.00793966 Zn2+ + 0.267561 L-Alanine + 0.0424026 GTP + 0.323695 L-Lysine + 0.148326 L-Aspartate + 0.00793966 GSH + 0.00793966 Sulfate + 0.193398 L-Arginine + 0.0261242 CTP + 0.261005 L-Glutamine + 0.216753 L-Serine + 0.00793966 TPP + 0.00793966 Cu2+ + 0.113498 L-Methionine + 0.0282247 UTP + 0.00793966 Ca2+ + 0.0544956 L-Tryptophan + 0.176189 L-Phenylalanine + 41.257 H+ + 0.11104 L-Tyrosine + 0.056954 L-Cysteine + 0.00793966 Tetrahydrofolate + 0.00793966 Cl- + 0.34746 L-Leucine + 0.0152168 dATP + 0.00793966 Putrescine + 0.0819482 L-Histidine + 0.161028 L-Proline + 0.148326 L-Asparagine + 0.00793966 Co2+ + 0.307716 L-Valine + 0.186842 L-Threonine + 0.00793966 Calomide + 0.00793966 10-Formyltetrahydrofolate + 0.00793966 K+ + 0.00793966 Riboflavin + 0.0116585 dGTP + 0.00793966 Mg + 0.00793966 Spermidine + 0.270429 L-Isoleucine + 0.00793966 5-Methyltetrahydrofolate + 0.0116585 dCTP + 0.0152168 TTP + 0.00793966 Siroheme + 0.00180606 Bactoprenyl diphosphate + 0.00793966 Fe2+ + 0.00793966 fe3 + 0.00180606 tcam + 0.00793966 ACP + 0.00793966 2-Demethylmenaquinone 8 + 0.00793966 Menaquinone 8 + 0.00858713 phosphatidylethanolamine dioctadecanoyl + 0.00858713 Phosphatidylglycerol dioctadecanoyl + 0.00793966 Ubiquinone-8 + 0.00180606 Peptidoglycan polymer (n subunits) + 0.00180606 glycerol teichoic acid (n=45), linked, unsubstituted + 0.00180606 glycerol teichoic acid (n=45), linked, D-ala substituted + 0.00180606 glycerol teichoic acid (n=45), linked, glucose substituted + 0.00858713 Diisoheptadecanoylphosphatidylethanolamine + 0.00858713 Dianteisoheptadecanoylphosphatidylethanolamine + 0.00858713 Diisoheptadecanoylphosphatidylglycerol + 0.00858713 Dianteisoheptadecanoylphosphatidylglycerol + 0.00180606 Stearoyllipoteichoic acid (n=24), linked, unsubstituted + 0.00180606 Isoheptadecanoyllipoteichoic acid (n=24), linked, unsubstituted + 0.00180606 Anteisoheptadecanoyllipoteichoic acid (n=24), linked, unsubstituted + 0.00180606 Stearoyllipoteichoic acid (n=24), linked, glucose substituted + 0.00180606 Isoheptadecanoyllipoteichoic acid (n=24), linked, glucose substituted + 0.00180606 Anteisoheptadecanoyllipoteichoic acid (n=24), linked, glucose substituted + 0.00180606 Stearoyllipoteichoic acid (n=24), linked, N-acetyl-D-glucosamine + 0.00180606 Isoheptadecanoyllipoteichoic acid (n=24), linked, N-acetyl-D-glucosamine + 0.00180606 Anteisoheptadecanoyllipoteichoic acid (n=24), linked, N-acetyl-D-glucosamine + 0.00180606 Stearoyllipoteichoic acid (n=24), linked, D-alanine substituted + 0.00180606 Isoheptadecanoyllipoteichoic acid (n=24), linked, D-alanine substituted + 0.00180606 Anteisoheptadecanoyllipoteichoic acid (n=24), linked, D-alanine substituted + 0.00858713 Stearoylcardiolipin (B. subtilis) + 0.00858713 Isoheptadecanoylcardiolipin (B. subtilis) + 0.00858713 Anteisoheptadecanoylcardiolipin (B. subtilis) + Protein biosynthesis + DNA replication + RNA transcription => 45.354 H2O + 41.257 ADP + 41.2491 Phosphate + 0.184897 PPi + 0.00793966 Dimethylbenzimidazole + 0.00793966 Cobinamide + Biomass + 0.00793966 apo-ACP + 0.00722423 Peptidoglycan polymer (n-1 subunits)